One subsystem of Lactobacillus acidophilus NCFM (Tjmoutinho/Lactobacillus), a genome-scale metabolic model of Lactobacillus acidophilus NCFM: 7 reactions and 8 genes.
The model file names no subsystems; reactions are grouped by the subsystem or pathway that their identifiers have in BiGG, VMH, KEGG or MetaCyc, so a group may be only a fragment of its pathway.

1. beta-Alanyl-N(pai)-methyl-L-histidine hydrolase, EC 3.4.13.20, 3.4.13.5
   H2O + Anserine <-> beta-Alanine + 1-Methylhistidine  (cytosol)
   Genes: 272621_._13_._peg_._416

2. 4-imidazolone-5-propanoate amidohydrolase, EC 3.5.2.7
   H2O + H+ + 4-Imidazolone-5-propanoate -> N-Formimino-L-glutamate  (cytosol)
   Genes: 272621_._13_._peg_._1494 or 272621_._13_._peg_._971

3. 5-Formiminotetrahydrofolate:L-glutamate N-formiminotransferase, EC 2.1.2.5
   L-Glutamate + 5-Formiminotetrahydrofolate <-> Tetrahydrofolate + N-Formimino-L-glutamate  (cytosol)
   Genes: 272621_._13_._peg_._1250

4. N-Formyl-L-aspartate amidohydrolase, EC 3.5.1.15, 3.5.1.8
   H2O + N-Formyl-L-aspartate <-> L-Aspartate + Formate  (cytosol)
   Genes: 272621_._13_._peg_._1347

5. N-Formimino-L-glutamate formiminohydrolase, EC 3.5.3.8
   L-Glutamate + Formamide -> H2O + N-Formimino-L-glutamate  (cytosol)
   Genes: 272621_._13_._peg_._1474

6. L-histidine carboxy-lyase (histamine-forming), EC 4.1.1.22, 4.1.1.28
   H+ + L-Histidine <-> CO2 + Histamine  (cytosol)
   Genes: 272621_._13_._peg_._1039

7. D-erythro-1-(Imidazol-4-yl)glycerol 3-phosphate hydro-lyase, EC 4.2.1.19
   D-erythro-imidazol-glycerol-phosphate -> H2O + imidazole acetol-phosphate  (cytosol)
   Genes: 272621_._13_._peg_._1035

Subsystem: Histidine metabolism